Cardiolipin Biosynthesis CL(20:5(5Z,8Z,11Z,14Z,17Z)/18:0/18:1(9Z)/16:0) (SMP0238746)

Organism: Homo sapiens
Category: Metabolite Pathway / Metabolic

Summary
Cardiolipin (CL) is an important component of the inner mitochondrial membrane where it constitutes about 20% of the total lipid composition. It is essential for the optimal function of numerous enzymes that are involved in mitochondrial energy metabolism (Wikipedia). Cardiolipin biosynthesis occurs mainly in the mitochondria, but there also exists an alternative synthesis route for CDP-diacylglycerol that takes place in the endoplasmic reticulum. This second route may supplement this pathway. All membrane-localized enzymes are coloured dark green in the image. First, dihydroxyacetone phosphate (or glycerone phosphate) from glycolysis is used by the cytosolic enzyme glycerol-3-phosphate dehydrogenase [NAD(+)] to synthesize sn-glycerol 3-phosphate. Second, the mitochondrial outer membrane enzyme glycerol-3-phosphate acyltransferase esterifies an acyl-group to the sn-1 position of sn-glycerol 3-phosphate to form 1-acyl-sn-glycerol 3-phosphate (lysophosphatidic acid or LPA). Third, the enzyme 1-acyl-sn-glycerol-3-phosphate acyltransferase converts LPA into phosphatidic acid (PA or 1,2-diacyl-sn-glycerol 3-phosphate) by esterifying an acyl-group to the sn-2 position of the glycerol backbone. PA is then transferred to the inner mitochondrial membrane to continue cardiolipin synthesis. Fourth, magnesium-dependent phosphatidate cytidylyltransferase catalyzes the conversion of PA into CDP-diacylglycerol. Fifth, CDP-diacylglycerol--glycerol-3-phosphate 3-phosphatidyltransferase synthesizes phosphatidylglycerophosphate (PGP). Sixth, phosphatidylglycerophosphatase and protein-tyrosine phosphatase dephosphorylates PGP to form phosphatidylglycerol (PG). Last, cardiolipin synthase catalyzes the synthesis of cardiolipin by transferring a phosphatidyl group from a second CDP-diacylglycerol to PG. It requires a divalent metal cation cofactor.

Reactions among these elements
1. Dihydroxyacetone phosphate + NADH => Glycerol 3-phosphate + NAD; enzyme: Glycerol-3-phosphate dehydrogenase [NAD(+)], cytoplasmic (GPD1)
2. Eicosapentaenoyl-CoA + Glycerol 3-phosphate => Coenzyme A + LysoPA(20:5(5Z,8Z,11Z,14Z,17Z)/0:0); enzyme: Glycerol-3-phosphate acyltransferase (GPAM)

Proteins
Glycerol-3-phosphate dehydrogenase [NAD(+)], cytoplasmic (GPD1, P21695); 1-Acyl-sn-glycerol-3-phosphate acyltransferase epsilon (AGPAT5, Q9NUQ2); Phosphatidate cytidylyltransferase 2 (CDS2, O95674); CDP-diacylglycerol--glycerol-3-phosphate 3-phosphatidyltransferase, mitochondrial (PGS1, Q32NB8); Phosphatidylglycerophosphatase and protein-tyrosine phosphatase 1 (PTPMT1, Q8WUK0); Cardiolipin synthase (CRLS1, Q9UJA2); Glycerol-3-phosphate acyltransferase

Genes in the diagram
GPAM

Metabolites
CDP-DG(18:1(9Z)/16:0); Coenzyme A; Cytidine monophosphate; Cytidine triphosphate; Dihydroxyacetone phosphate; Eicosapentaenoyl-CoA; Glycerol 3-phosphate; Hydrogen Ion; LysoPA(20:5(5Z,8Z,11Z,14Z,17Z)/0:0); NAD; NADH; PA(20:5(5Z,8Z,11Z,14Z,17Z)/18:0); PG(16:0/16:0); Phosphate; Pyrophosphate; Stearoyl-CoA; Water

References
PMID 16678169, PMID 21173190, PMID 22409430, PMID 16460752, PMID 24549054, PMID 7772607, PMID 14702039, PMID 17974005